NP_bin_53_pep (JianfengLiu1/Biohydrogen_GEMs_iMeta): Murein Recycling
Organism: an organism or community that the file does not name
17 reactions and 12 genes.
The model file names no subsystems; reactions are grouped by the subsystem or pathway that their identifiers have in BiGG, VMH, KEGG or MetaCyc, so a group may be only a fragment of its pathway.

1. L-alanyl-gamma-L-glutamate peptidase, EC 3.4.13.18
   L-alanine-L-glutamate + H2O → L-Alanine + L-Glutamate  (cytosol)
   Genes: NP_bin_53_GM000397 or NP_bin_53_GM000949

2. Murein D,D-endopeptidase (murein5px4p) (periplasm)
   H2O + Two disacharide linked murein units, pentapeptide crosslinked tetrapeptide (A2pm->D-ala) (middle of chain) → Two linked disacharide pentapeptide and tetrapeptide murein units (uncrosslinked, middle of chain)  (periplasm)
   Genes: NP_bin_53_GM000665

3. Murein D,D-endopeptidase (murein4px4px4p) (periplasm)
   H2O + Three disacharide linked murein units (tetrapeptide crosslinked tetrapeptide (A2pm->D-ala) & tetrapeptide corsslinked tetrapeptide (A2pm->D-ala)) (middle of chain) → Three disacharide linked murein units (tetrapeptide crosslinked tetrapeptide (A2pm->D-ala), one uncrosslinked tetrapaptide) (middle of chain)  (periplasm)
   Genes: NP_bin_53_GM000665

4. Murein lytic transglycosylase (murein4px4p4p) (periplasm)
   Three disacharide linked murein units (tetrapeptide crosslinked tetrapeptide (A2pm->D-ala), one uncrosslinked tetrapaptide) (middle of chain) → N-Acetyl-D-glucosamine(anhydrous)N-Acetylmuramyl-tetrapeptide + Two disacharide linked murein units, tetrapeptide corsslinked tetrapeptide (A2pm->D-ala) (middle of chain)  (periplasm)
   Genes: NP_bin_53_GM000256 or NP_bin_53_GM000621 or NP_bin_53_GM001102 or NP_bin_53_GM001183

5. N-Acetyl-D-glucosamine(anhydrous)N-Acetylmuramyl-tetrapeptide amidase (periplasm)
   N-Acetyl-D-glucosamine(anhydrous)N-Acetylmuramyl-tetrapeptide + H2O → L-alanine-D-glutamate-meso-2,6-diaminoheptanedioate-D-alanine + N-Acetyl-D-glucosamine(anhydrous)N-Acetylmuramic acid  (periplasm)
   Genes: NP_bin_53_GM000269

6. Tetrapeptide (LalaDgluMdapDala) transport via ABC system (periplasm)
   L-alanine-D-glutamate-meso-2,6-diaminoheptanedioate-D-alanine [periplasm] + ATP [cytosol] + H2O [cytosol] → L-alanine-D-glutamate-meso-2,6-diaminoheptanedioate-D-alanine [cytosol] + ADP [cytosol] + H+ [cytosol] + Phosphate [cytosol]

7. Tetrapeptide L,D-carboxypeptidase
   L-alanine-D-glutamate-meso-2,6-diaminoheptanedioate-D-alanine + H2O → L-alanine-D-glutamate-meso-2,6-diaminoheptanedioate + D-Alanine  (cytosol)
   Genes: NP_bin_53_GM002049

8. UDP-N-acetylmuramate:L-alanyl-gamma-D-glutamyl-meso-diaminopimelate ligase
   L-alanine-D-glutamate-meso-2,6-diaminoheptanedioate + ATP + UDP-N-acetylmuramate → ADP + H+ + Phosphate + UDP-N-acetylmuramoyl-L-alanyl-D-gamma-glutamyl-meso-2,6-diaminopimelate  (cytosol)
   Genes: NP_bin_53_GM000829

9. UDP-N-acetylmuramate:L-alanyl-gamma-D-glutamyl-meso-diaminopimelate-D-alanine ligase
   L-alanine-D-glutamate-meso-2,6-diaminoheptanedioate-D-alanine + ATP + UDP-N-acetylmuramate → ADP + H+ + Phosphate + UDP-N-acetylmuramoyl-L-alanyl-D-gamma-glutamyl-meso-2,6-diaminopimelate-D-alanine  (cytosol)
   Genes: NP_bin_53_GM000829

10. UDP-N-acetylmuramoyl-L-alanyl-D-gamma-glutamyl-meso-2,6-diaminopimelate-D-alanine L,D-carboxypeptidase
   H2O + UDP-N-acetylmuramoyl-L-alanyl-D-gamma-glutamyl-meso-2,6-diaminopimelate-D-alanine → D-Alanine + UDP-N-acetylmuramoyl-L-alanyl-D-gamma-glutamyl-meso-2,6-diaminopimelate  (cytosol)
   Genes: NP_bin_53_GM002049

11. Murein D,D-endopeptidase (murein4px4p) (periplasm)
   H2O + Two disacharide linked murein units, tetrapeptide corsslinked tetrapeptide (A2pm->D-ala) (middle of chain) → Two linked disacharide tetrapeptide murein units (uncrosslinked, middle of chain)  (periplasm)
   Genes: NP_bin_53_GM000665

12. Murein lytic transglycosylase (murein4p4p) (periplasm)
   Two linked disacharide tetrapeptide murein units (uncrosslinked, middle of chain) → 2 N-Acetyl-D-glucosamine(anhydrous)N-Acetylmuramyl-tetrapeptide  (periplasm)
   Genes: NP_bin_53_GM000256 or NP_bin_53_GM000621 or NP_bin_53_GM001102 or NP_bin_53_GM001183

13. Murein L,D-endopeptidase (murein3px3p) (periplasm)
   H2O + Two disacharide linked murein units, tripeptide crosslinked tripeptide (A2pm->A2pm) (middle of chain) → Two linked disacharide tripeptide murein units (uncrosslinked, middle of chain)  (periplasm)
   Genes: NP_bin_53_GM001320 or NP_bin_53_GM001655

14. Murein lytic transglycosylase (murein3p3p) (periplasm)
   Two linked disacharide tripeptide murein units (uncrosslinked, middle of chain) → 2 N-Acetyl-D-glucosamine(anhydrous)N-Acetylmuramyl-tripeptide  (periplasm)
   Genes: NP_bin_53_GM000256 or NP_bin_53_GM000621 or NP_bin_53_GM001102 or NP_bin_53_GM001183

15. N-Acetyl-D-glucosamine(anhydrous)N-Acetylmuramyl-tripeptide amidase (periplasm)
   N-Acetyl-D-glucosamine(anhydrous)N-Acetylmuramyl-tripeptide + H2O → L-alanine-D-glutamate-meso-2,6-diaminoheptanedioate + N-Acetyl-D-glucosamine(anhydrous)N-Acetylmuramic acid  (periplasm)
   Genes: NP_bin_53_GM000269

16. Murein L,D-endopeptidase (murein5px3p) (periplasm)
   H2O + Two disacharide linked murein units, pentapeptide corsslinked tripeptide (A2pm->A2pm) (middle of chain) → Two linked disacharide pentapeptide and tripeptide murein units (uncrosslinked, middle of chain)  (periplasm)
   Genes: NP_bin_53_GM001320 or NP_bin_53_GM001655

17. Murein lytic transglycosylase (murein4p3p) (periplasm)
   Two linked disacharide tetrapeptide and tripeptide murein units (uncrosslinked, middle of chain) → N-Acetyl-D-glucosamine(anhydrous)N-Acetylmuramyl-tripeptide + N-Acetyl-D-glucosamine(anhydrous)N-Acetylmuramyl-tetrapeptide  (periplasm)
   Genes: NP_bin_53_GM000256 or NP_bin_53_GM000621 or NP_bin_53_GM001102 or NP_bin_53_GM001183

Genes: NP_bin_53_GM002049, NP_bin_53_GM000269, NP_bin_53_GM000397, NP_bin_53_GM000949, NP_bin_53_GM000665, NP_bin_53_GM001320, NP_bin_53_GM001655, NP_bin_53_GM000256, NP_bin_53_GM000621, NP_bin_53_GM001102, NP_bin_53_GM001183, NP_bin_53_GM000829